Phenylalanine, tyrosine and tryptophan biosynthesis in an organism or community that the file does not name
Subsystem of Psychrobacter_sp_S40_bc35_testmultiplegenomes (TheMEMOLab/SalmonMicrobialGenomeAtlas_SMGA), a genome-scale metabolic model of an organism or community that the file does not name. It holds 19 reactions and 22 genes.
The model file names no subsystems; reactions are grouped by the subsystem or pathway that their identifiers have in BiGG, VMH, KEGG or MetaCyc, so a group may be only a fragment of its pathway.

reaction | equation | compartment | EC | gene rule | PMID
R_rxn00525: L arogenate NAD plus oxidoreductase | Nicotinamide adenine dinucleotide + L-Arogenate -> CO2 + Nicotinamide adenine dinucleotide - reduced + L-Tyrosine | cytosol | 1.3.1.43, 1.3.1.79 | Psychrobacter_sp._S40_bc35__testmultiplegenomes.RAST.CDS.2671 or Psychrobacter_sp._S40_bc35__testmultiplegenomes.RAST.CDS.2670 | -
R_rxn01332: Phosphoenolpyruvate D erythrose 4 phosphate C 1 carboxyvinyltransferase phosphate hydrolysing 2 carboxy 2 oxoethyl forming | H2O + Phosphoenolpyruvate + D-Erythrose 4-phosphate -> Phosphate + 2-Dehydro-3-deoxy-D-arabino-heptonate 7-phosphate | cytosol | 2.5.1.54, 4.1.2.15 | Psychrobacter_sp._S40_bc35__testmultiplegenomes.RAST.CDS.2361 | -
R_rxn02212: 2 Dehydro 3 deoxy D arabino heptonate 7 phosphate phosphate lyase cyclyzing | 2-Dehydro-3-deoxy-D-arabino-heptonate 7-phosphate -> Phosphate + 3-Dehydroquinate | cytosol | 4.2.3.4 | Psychrobacter_sp._S40_bc35__testmultiplegenomes.RAST.CDS.548 | -
R_rxn02213: 3 Dehydroquinate hydro lyase | 3-Dehydroquinate -> H2O + 3-Dehydroshikimate | cytosol | 4.2.1.10 | Psychrobacter_sp._S40_bc35__testmultiplegenomes.RAST.CDS.2403 | -
R_rxn01740: Shikimate NADP plus 3 oxidoreductase | Nicotinamide adenine dinucleotide phosphate + Shikimate <-> H+ + Nicotinamide adenine dinucleotide phosphate - reduced + 3-Dehydroshikimate | cytosol | 1.1.1.25, 1.1.1.282 | Psychrobacter_sp._S40_bc35__testmultiplegenomes.RAST.CDS.1201 | -
R_rxn01739: ATP shikimate 3 phosphotransferase | ATP + Shikimate -> H+ + ADP + Shikimate 5-phosphate | cytosol | 2.7.1.71 | Psychrobacter_sp._S40_bc35__testmultiplegenomes.RAST.CDS.549 | -
R_rxn02476: Phosphoenolpyruvate 3 phosphoshikimate 5 O 1 carboxyvinyl transferase | Phosphoenolpyruvate + Shikimate 5-phosphate <-> Phosphate + 5-O-(1-Carboxyvinyl)-3-phosphoshikimate | cytosol | 2.5.1.19 | (Psychrobacter_sp._S40_bc35__testmultiplegenomes.RAST.CDS.2670 or Psychrobacter_sp._S40_bc35__testmultiplegenomes.RAST.CDS.2671) or (Psychrobacter_sp._S40_bc35__testmultiplegenomes.RAST.CDS.2670 or Psychrobacter_sp._S40_bc35__testmultiplegenomes.RAST.CDS.2671) | -
R_rxn01255: 5 O 1 Carboxyvinyl 3 phosphoshikimate phosphate lyase chorismate forming | 5-O-(1-Carboxyvinyl)-3-phosphoshikimate -> Phosphate + Chorismate | cytosol | 4.2.3.5 | Psychrobacter_sp._S40_bc35__testmultiplegenomes.RAST.CDS.3049 or Psychrobacter_sp._S40_bc35__testmultiplegenomes.RAST.CDS.3050 | -
R_rxn00726: chorismate pyruvate lyase amino accepting anthranilate forming | Ammonium + Chorismate -> H2O + H+ + Pyruvate + Anthranilate | cytosol | 4.1.3.27 | (Psychrobacter_sp._S40_bc35__testmultiplegenomes.RAST.CDS.234 or Psychrobacter_sp._S40_bc35__testmultiplegenomes.RAST.CDS.2448) and (Psychrobacter_sp._S40_bc35__testmultiplegenomes.RAST.CDS.1579 or Psychrobacter_sp._S40_bc35__testmultiplegenomes.RAST.CDS.233 or Psychrobacter_sp._S40_bc35__testmultiplegenomes.RAST.CDS.1580) | -
R_rxn00791: N 5 Phospho D ribosylanthranilate pyrophosphate phosphoribosyl transferase | 5-Phospho-alpha-D-ribose 1-diphosphate + Anthranilate -> H+ + Diphosphate + N-(5-Phospho-D-ribosyl)anthranilate | cytosol | 2.4.2.18 | Psychrobacter_sp._S40_bc35__testmultiplegenomes.RAST.CDS.2447 | -
R_rxn02508: N 5 Phospho beta D ribosylanthranilate ketol isomerase | N-(5-Phospho-D-ribosyl)anthranilate <-> 1-(2-Carboxyphenylamino)-1-deoxy-D-ribulose 5-phosphate | cytosol | 5.3.1.24 | Psychrobacter_sp._S40_bc35__testmultiplegenomes.RAST.CDS.1646 | -
R_rxn02507: 1 2 Carboxyphenylamino 1 deoxy D ribulose 5 phosphate carboxy lyasecyclizing | H+ + 1-(2-Carboxyphenylamino)-1-deoxy-D-ribulose 5-phosphate -> H2O + CO2 + C'-(3-Indolyl)-glycerol 3-phosphate | cytosol | 4.1.1.48 | Psychrobacter_sp._S40_bc35__testmultiplegenomes.RAST.CDS.2446 | -
R_rxn01682: 1S 2R 1 C indol 3 ylglycerol 3 phosphate D glyceraldehyde 3 phosphate lyase | C'-(3-Indolyl)-glycerol 3-phosphate <-> Indole + Glyceraldehyde 3-phosphate | cytosol | 4.1.2.8, 4.2.1.20 | (Psychrobacter_sp._S40_bc35__testmultiplegenomes.RAST.CDS.1649 or Psychrobacter_sp._S40_bc35__testmultiplegenomes.RAST.CDS.1647 or Psychrobacter_sp._S40_bc35__testmultiplegenomes.RAST.CDS.1648) and Psychrobacter_sp._S40_bc35__testmultiplegenomes.RAST.CDS.1650 | -
R_rxn00474: L serine hydro lyase adding indole L tryptophan forming | L-Serine + Indole -> H2O + L-Tryptophan | cytosol | 4.2.1.122, 4.2.1.20 | Psychrobacter_sp._S40_bc35__testmultiplegenomes.RAST.CDS.1650 and (Psychrobacter_sp._S40_bc35__testmultiplegenomes.RAST.CDS.1648 or Psychrobacter_sp._S40_bc35__testmultiplegenomes.RAST.CDS.1647 or Psychrobacter_sp._S40_bc35__testmultiplegenomes.RAST.CDS.1649) | -
R_rxn00727: Chorismate pyruvate lyase amino accepting | L-Glutamine + Chorismate -> H+ + Pyruvate + L-Glutamate + Anthranilate | cytosol | 4.1.3.27 | (Psychrobacter_sp._S40_bc35__testmultiplegenomes.RAST.CDS.2448 or Psychrobacter_sp._S40_bc35__testmultiplegenomes.RAST.CDS.234) and (Psychrobacter_sp._S40_bc35__testmultiplegenomes.RAST.CDS.233 or Psychrobacter_sp._S40_bc35__testmultiplegenomes.RAST.CDS.1580 or Psychrobacter_sp._S40_bc35__testmultiplegenomes.RAST.CDS.1579) | -
R_rxn01256: Chorismate pyruvatemutase | Chorismate -> Prephenate | cytosol | 5.4.99.5 | Psychrobacter_sp._S40_bc35__testmultiplegenomes.RAST.CDS.2673 or Psychrobacter_sp._S40_bc35__testmultiplegenomes.RAST.CDS.2673 | -
R_rxn01000: prephenate hydro lyase decarboxylating phenylpyruvate forming | H+ + Prephenate -> H2O + CO2 + Phenylpyruvate | cytosol | 4.2.1.51, 4.2.1.91 | Psychrobacter_sp._S40_bc35__testmultiplegenomes.RAST.CDS.2673 or Psychrobacter_sp._S40_bc35__testmultiplegenomes.RAST.CDS.2673 | -
R_rxn01268: Prephenate NAD plus oxidoreductasedecarboxylating | Nicotinamide adenine dinucleotide + Prephenate -> CO2 + Nicotinamide adenine dinucleotide - reduced + 3-(4-Hydroxyphenyl)pyruvate | cytosol | 1.3.1.12 | (Psychrobacter_sp._S40_bc35__testmultiplegenomes.RAST.CDS.2670 or Psychrobacter_sp._S40_bc35__testmultiplegenomes.RAST.CDS.2671) or (Psychrobacter_sp._S40_bc35__testmultiplegenomes.RAST.CDS.2670 or Psychrobacter_sp._S40_bc35__testmultiplegenomes.RAST.CDS.2671) | -
R_rxn01269: Prephenate NADP plus oxidoreductasedecarboxylating | Nicotinamide adenine dinucleotide phosphate + Prephenate -> CO2 + Nicotinamide adenine dinucleotide phosphate - reduced + 3-(4-Hydroxyphenyl)pyruvate | cytosol | 1.3.1.13 | Psychrobacter_sp._S40_bc35__testmultiplegenomes.RAST.CDS.2671 or Psychrobacter_sp._S40_bc35__testmultiplegenomes.RAST.CDS.2670 | -

Genes: Psychrobacter_sp._S40_bc35__testmultiplegenomes.RAST.CDS.1650, Psychrobacter_sp._S40_bc35__testmultiplegenomes.RAST.CDS.1648, Psychrobacter_sp._S40_bc35__testmultiplegenomes.RAST.CDS.1647, Psychrobacter_sp._S40_bc35__testmultiplegenomes.RAST.CDS.1649, Psychrobacter_sp._S40_bc35__testmultiplegenomes.RAST.CDS.2671, Psychrobacter_sp._S40_bc35__testmultiplegenomes.RAST.CDS.2670, Psychrobacter_sp._S40_bc35__testmultiplegenomes.RAST.CDS.234, Psychrobacter_sp._S40_bc35__testmultiplegenomes.RAST.CDS.2448, Psychrobacter_sp._S40_bc35__testmultiplegenomes.RAST.CDS.1579, Psychrobacter_sp._S40_bc35__testmultiplegenomes.RAST.CDS.233, Psychrobacter_sp._S40_bc35__testmultiplegenomes.RAST.CDS.1580, Psychrobacter_sp._S40_bc35__testmultiplegenomes.RAST.CDS.2447, Psychrobacter_sp._S40_bc35__testmultiplegenomes.RAST.CDS.2673, Psychrobacter_sp._S40_bc35__testmultiplegenomes.RAST.CDS.3049, Psychrobacter_sp._S40_bc35__testmultiplegenomes.RAST.CDS.3050, Psychrobacter_sp._S40_bc35__testmultiplegenomes.RAST.CDS.2361, Psychrobacter_sp._S40_bc35__testmultiplegenomes.RAST.CDS.549, Psychrobacter_sp._S40_bc35__testmultiplegenomes.RAST.CDS.1201, Psychrobacter_sp._S40_bc35__testmultiplegenomes.RAST.CDS.548, Psychrobacter_sp._S40_bc35__testmultiplegenomes.RAST.CDS.2403, Psychrobacter_sp._S40_bc35__testmultiplegenomes.RAST.CDS.2446, Psychrobacter_sp._S40_bc35__testmultiplegenomes.RAST.CDS.1646